Pathway: Metabolic pathways - Enterobacter hormaechei CAV1176 (part 4 of 10)
KEGG pathway ehm01100
Organism: Enterobacter hormaechei CAV1176 (Prokaryotes > Bacteria > Enterobacteria > Enterobacter)
The steps and any description are KEGG's general ones. This genome's genes are matched to them by orthology.

NAD biosynthesis, aspartate => quinolinate => NAD (module M00115, complete in this genome):
(3) Quinolinate <=> Nicotinate D-ribonucleotide. Nicotinate D-ribonucleotide + Diphosphate + CO2 <=> Quinolinate + 5-Phospho-alpha-D-ribose 1-diphosphate (R03348, EC 2.4.2.19). Catalysed by nicotinate-nucleotide pyrophosphorylase (carboxylating): AB284_21215.
(4) Nicotinate D-ribonucleotide <=> Deamino-NAD+. ATP + Nicotinate D-ribonucleotide <=> Diphosphate + Deamino-NAD+ (R03005, EC 2.7.7.1, 2.7.7.18). Catalysed by nicotinate-nucleotide adenylyltransferase: AB284_18900; HTH-type transcriptional regulator, transcriptional repressor of NAD biosynthesis genes: AB284_21740.
(5) Deamino-NAD+ <=> NAD+. ATP + Deamino-NAD+ + Ammonia <=> AMP + Diphosphate + NAD+ (R00189, EC 6.3.1.5). Catalysed by NAD+ synthase: nadE (AB284_15985).

Pyridoxal phosphate biosynthesis, erythrose-4P => pyridoxal-P (module M00124, complete in this genome):
(1) D-Erythrose 4-phosphate <=> 4-Phospho-D-erythronate. D-Erythrose 4-phosphate + NAD+ + H2O <=> 4-Phospho-D-erythronate + NADH + H+ (R01825, EC 1.2.1.72). Catalysed by D-erythrose 4-phosphate dehydrogenase: gapA (AB284_07175).
(2) 4-Phospho-D-erythronate <=> 2-Oxo-3-hydroxy-4-phosphobutanoate. 4-Phospho-D-erythronate + NAD+ <=> 2-Oxo-3-hydroxy-4-phosphobutanoate + NADH + H+ (R04210, EC 1.1.1.290). Catalysed by erythronate-4-phosphate dehydrogenase: AB284_09880.
(3) 2-Oxo-3-hydroxy-4-phosphobutanoate <=> O-Phospho-4-hydroxy-L-threonine. O-Phospho-4-hydroxy-L-threonine + 2-Oxoglutarate <=> 2-Oxo-3-hydroxy-4-phosphobutanoate + L-Glutamate (R05085, EC 2.6.1.52). Catalysed by phosphoserine aminotransferase: AB284_17495.
(4) O-Phospho-4-hydroxy-L-threonine <=> 2-Amino-3-oxo-4-phosphonooxybutyrate. O-Phospho-4-hydroxy-L-threonine + NAD+ <=> 2-Amino-3-oxo-4-phosphonooxybutyrate + NADH + H+ (R05681, EC 1.1.1.262). Catalysed by 4-hydroxythreonine-4-phosphate dehydrogenase: pdxA (AB284_21480).
(5) 2-Amino-3-oxo-4-phosphonooxybutyrate <=> 3-Amino-2-oxopropyl phosphate. 2-Amino-3-oxo-4-phosphonooxybutyrate <=> 3-Amino-2-oxopropyl phosphate + CO2 (R07406, EC 1.1.1.262). Catalysed by 4-hydroxythreonine-4-phosphate dehydrogenase: pdxA.
(6) 3-Amino-2-oxopropyl phosphate <=> Pyridoxine phosphate. 3-Amino-2-oxopropyl phosphate + 1-Deoxy-D-xylulose 5-phosphate <=> Pyridoxine phosphate + Orthophosphate + 2 H2O (R05838, EC 2.6.99.2). Catalysed by pyridoxine 5-phosphate synthase: AB284_08985.
(7) Pyridoxine phosphate <=> Pyridoxal phosphate. Pyridoxine phosphate + Oxygen <=> Hydrogen peroxide + Pyridoxal phosphate (R00278, EC 1.4.3.5). Catalysed by pyridoxamine 5'-phosphate oxidase: AB284_15395.

UDP-MurNAc biosynthesis, Fru-6P => UDP-MurNAc (module M00995, complete in this genome):
(1) D-Fructose 6-phosphate <=> D-Glucosamine 6-phosphate. L-Glutamine + D-Fructose 6-phosphate <=> L-Glutamate + D-Glucosamine 6-phosphate (R00768, EC 2.6.1.16). Catalysed by glutamine---fructose-6-phosphate transaminase (isomerizing): AB284_02575.
(2) D-Glucosamine 6-phosphate <=> alpha-D-Glucosamine 1-phosphate. alpha-D-Glucosamine 1-phosphate <=> D-Glucosamine 6-phosphate (R02060, EC 5.4.2.10). Catalysed by phosphoglucosamine mutase: glmM (AB284_05460).
(3) alpha-D-Glucosamine 1-phosphate <=> N-Acetyl-alpha-D-glucosamine 1-phosphate. Acetyl-CoA + alpha-D-Glucosamine 1-phosphate <=> CoA + N-Acetyl-alpha-D-glucosamine 1-phosphate (R05332, EC 2.3.1.157). Catalysed by bifunctional UDP-N-acetylglucosamine pyrophosphorylase / glucosamine-1-phosphate N-acetyltransferase: glmU (AB284_02580).
(4) N-Acetyl-alpha-D-glucosamine 1-phosphate <=> UDP-N-acetyl-alpha-D-glucosamine. UTP + N-Acetyl-alpha-D-glucosamine 1-phosphate <=> Diphosphate + UDP-N-acetyl-alpha-D-glucosamine (R00416, EC 2.7.7.23). Catalysed by bifunctional UDP-N-acetylglucosamine pyrophosphorylase / glucosamine-1-phosphate N-acetyltransferase: glmU.
(5) UDP-N-acetyl-alpha-D-glucosamine <=> UDP-N-acetyl-3-(1-carboxyvinyl)-D-glucosamine. Phosphoenolpyruvate + UDP-N-acetyl-alpha-D-glucosamine <=> UDP-N-acetyl-3-(1-carboxyvinyl)-D-glucosamine + Orthophosphate (R00660, EC 2.5.1.7). Catalysed by UDP-N-acetylglucosamine 1-carboxyvinyltransferase: AB284_05385.
(6) UDP-N-acetyl-3-(1-carboxyvinyl)-D-glucosamine <=> UDP-N-acetylmuramate. UDP-N-acetylmuramate + NAD+ <=> UDP-N-acetyl-3-(1-carboxyvinyl)-D-glucosamine + NADH + H+ (R03191, EC 1.3.1.98). Catalysed by UDP-N-acetylmuramate dehydrogenase: murB (AB284_03070). Alternatively: UDP-N-acetylmuramate + NADP+ <=> UDP-N-acetyl-3-(1-carboxyvinyl)-D-glucosamine + NADPH + H+ (R03192, EC 1.3.1.98). Catalysed by UDP-N-acetylmuramate dehydrogenase: murB.

Tryptophan biosynthesis, chorismate => tryptophan (module M00023, complete in this genome):
(1) Chorismate <=> Anthranilate. Chorismate + Ammonia <=> Anthranilate + Pyruvate + H2O (R00985, EC 4.1.3.27). Catalysed by anthranilate synthase component I: AB284_13030; anthranilate synthase/phosphoribosyltransferase: AB284_13025. Alternatively: Chorismate + L-Glutamine <=> Anthranilate + Pyruvate + L-Glutamate (R00986, EC 4.1.3.27). Catalysed by anthranilate synthase component I: AB284_13030; anthranilate synthase/phosphoribosyltransferase: AB284_13025.
(2) Anthranilate <=> N-(5-Phospho-D-ribosyl)anthranilate. N-(5-Phospho-D-ribosyl)anthranilate + Diphosphate <=> Anthranilate + 5-Phospho-alpha-D-ribose 1-diphosphate (R01073, EC 2.4.2.18). Catalysed by anthranilate synthase/phosphoribosyltransferase: AB284_13025.
(3) N-(5-Phospho-D-ribosyl)anthranilate <=> 1-(2-Carboxyphenylamino)-1-deoxy-D-ribulose 5-phosphate (R03509, EC 5.3.1.24). Catalysed by indole-3-glycerol phosphate synthase / phosphoribosylanthranilate isomerase: AB284_13020.
(4) 1-(2-Carboxyphenylamino)-1-deoxy-D-ribulose 5-phosphate <=> Indoleglycerol phosphate. 1-(2-Carboxyphenylamino)-1-deoxy-D-ribulose 5-phosphate <=> Indoleglycerol phosphate + CO2 + H2O (R03508, EC 4.1.1.48). Catalysed by indole-3-glycerol phosphate synthase / phosphoribosylanthranilate isomerase: AB284_13020.
(5) Indoleglycerol phosphate <=> L-Tryptophan. L-Serine + Indoleglycerol phosphate <=> L-Tryptophan + D-Glyceraldehyde 3-phosphate + H2O (R02722, EC 4.2.1.20). Catalysed by tryptophan synthase alpha chain: AB284_13010; tryptophan synthase beta chain: AB284_13015.

De novo pyrimidine biosynthesis, glutamine (+ PRPP) => UMP (module M00051, complete in this genome):
(1) L-Glutamine <=> Carbamoyl phosphate. 2 ATP + L-Glutamine + HCO3- + H2O <=> 2 ADP + Orthophosphate + L-Glutamate + Carbamoyl phosphate (R00575, EC 6.3.5.5). Catalysed by carbamoyl-phosphate synthase large subunit: carB (AB284_21525); carbamoyl-phosphate synthase small subunit: AB284_21530.
(2) Carbamoyl phosphate <=> N-Carbamoyl-L-aspartate. Carbamoyl phosphate + L-Aspartate <=> Orthophosphate + N-Carbamoyl-L-aspartate (R01397, EC 2.1.3.2). Catalysed by aspartate carbamoyltransferase catalytic subunit: AB284_22530; aspartate carbamoyltransferase regulatory subunit: AB284_22535.
(3) N-Carbamoyl-L-aspartate <=> (S)-Dihydroorotate. (S)-Dihydroorotate + H2O <=> N-Carbamoyl-L-aspartate (R01993, EC 3.5.2.3). Catalysed by dihydroorotase: AB284_16875, AB284_22625.
(4) (S)-Dihydroorotate <=> Orotate. (S)-Dihydroorotate + Quinone <=> Orotate + Hydroquinone (R01868, EC 1.3.5.2). Catalysed by dihydroorotate dehydrogenase: AB284_17345.
(5) Orotate + 5-Phospho-alpha-D-ribose 1-diphosphate <=> Orotidine 5'-phosphate. Orotidine 5'-phosphate + Diphosphate <=> Orotate + 5-Phospho-alpha-D-ribose 1-diphosphate (R01870, EC 2.4.2.10). Catalysed by orotate phosphoribosyltransferase: pyrE (AB284_01475).
(6) Orotidine 5'-phosphate <=> UMP. Orotidine 5'-phosphate <=> UMP + CO2 (R00965, EC 4.1.1.23). Catalysed by orotidine-5'-phosphate decarboxylase: AB284_13195.

Glyoxylate cycle (module M00012, complete in this genome):
(1) Acetyl-CoA + Oxaloacetate <=> Citrate. Reaction R00351 (gltA), as in step 1 of module M00009.
(2) Citrate <=> cis-Aconitate. Reaction R01325 (AB284_13170, AB284_21150), as in step 2 of module M00009.
(3) cis-Aconitate <=> Isocitrate. Reaction R01900 (AB284_13170, AB284_21150), as in step 2 of module M00009.
(4) Isocitrate <=> Glyoxylate. Isocitrate <=> Succinate + Glyoxylate (R00479, EC 4.1.3.1). Catalysed by isocitrate/methylisocitrate lyase: AB284_24010.
(5) Acetyl-CoA + Glyoxylate <=> (S)-Malate. (S)-Malate + CoA <=> Acetyl-CoA + H2O + Glyoxylate (R00472, EC 2.3.3.9). Catalysed by malate synthase: AB284_24015.
(6) (S)-Malate <=> Oxaloacetate. Reaction R00342 (AB284_05145), as in step 10 of module M00009.

Und-P-alpha-L-Ara4N biosynthesis, UDP-Glc => UDP-L-Ara4FN => Und-P-alpha-L-Ara4N (module M00761, complete in this genome):
(1) UDP-glucose <=> UDP-glucuronate. UDP-glucose + H2O + 2 NAD+ <=> UDP-glucuronate + 2 NADH + 2 H+ (R00286, EC 1.1.1.22). Catalysed by UDPglucose 6-dehydrogenase: AB284_11030.
(2) UDP-glucuronate <=> UDP-L-Ara4O. UDP-glucuronate + NAD+ <=> UDP-L-Ara4O + CO2 + NADH + H+ (R07658, EC 1.1.1.305). Catalysed by UDP-4-amino-4-deoxy-L-arabinose formyltransferase / UDP-glucuronic acid dehydrogenase (UDP-4-keto-hexauronic acid decarboxylating): AB284_03400.
(3) UDP-L-Ara4O <=> UDP-L-Ara4N. UDP-L-Ara4O + L-Glutamate <=> UDP-L-Ara4N + 2-Oxoglutarate (R07659, EC 2.6.1.87). Catalysed by UDP-4-amino-4-deoxy-L-arabinose-oxoglutarate aminotransferase: AB284_03390.
(4) UDP-L-Ara4N <=> UDP-L-Ara4FN. 10-Formyltetrahydrofolate + UDP-L-Ara4N <=> Tetrahydrofolate + UDP-L-Ara4FN (R07660, EC 2.1.2.13). Catalysed by UDP-4-amino-4-deoxy-L-arabinose formyltransferase / UDP-glucuronic acid dehydrogenase (UDP-4-keto-hexauronic acid decarboxylating): AB284_03400.
(5) UDP-L-Ara4FN <=> Undecaprenyl phosphate alpha-L-Ara4FN. UDP-L-Ara4FN + di-trans,poly-cis-Undecaprenyl phosphate <=> Undecaprenyl phosphate alpha-L-Ara4FN + UDP (R07661, EC 2.4.2.53). Catalysed by undecaprenyl-phosphate 4-deoxy-4-formamido-L-arabinose transferase: AB284_03395.
(6) Undecaprenyl phosphate alpha-L-Ara4FN <=> Undecaprenyl phosphate alpha-L-Ara4N. Undecaprenyl phosphate alpha-L-Ara4FN + H2O <=> Undecaprenyl phosphate alpha-L-Ara4N + Formate (R07662, EC 3.5.1.-). Catalysed by undecaprenyl phosphate-alpha-L-ara4FN deformylase: AB284_03405.

Trehalose biosynthesis, D-glucose-1P => trehalose (module M00565, complete in this genome):
(1) D-Glucose 1-phosphate <=> ADP-glucose. ATP + D-Glucose 1-phosphate <=> Diphosphate + ADP-glucose (R00948, EC 2.7.7.27). Catalysed by glucose-1-phosphate adenylyltransferase: glgC (AB284_03730).
(2) ADP-glucose <=> Amylose. ADP-glucose + Amylose <=> ADP + Amylose (R02421, EC 2.4.1.21). Catalysed by starch synthase: glgA (AB284_03735).
(3) Amylose <=> Starch (R02110, EC 2.4.1.18). Catalysed by 1,4-alpha-glucan branching enzyme: AB284_03720.
(4) Starch <=> Maltodextrin. Starch + n H2O <=> (n+1) Maltodextrin (R11261, EC 3.2.1.68). Catalysed by isoamylase: AB284_13990.
(5) Maltodextrin <=> 1-alpha-D-[(1->4)-alpha-D-Glucosyl](n-1)-alpha-D-glucopyranoside (R01824, EC 5.4.99.15). Catalysed by (1->4)-alpha-D-glucan 1-alpha-D-glucosylmutase: AB284_13985.
(6) 1-alpha-D-[(1->4)-alpha-D-Glucosyl](n-1)-alpha-D-glucopyranoside <=> alpha,alpha-Trehalose. 1-alpha-D-[(1->4)-alpha-D-Glucosyl](n-1)-alpha-D-glucopyranoside + H2O <=> alpha,alpha-Trehalose + Maltodextrin (R11256, EC 3.2.1.141). Catalysed by maltooligosyltrehalose trehalohydrolase: AB284_13980.

Pyrimidine deoxyribonucleotide biosynthesis, UDP => dTTP (module M00938, complete in this genome):
(1) UDP <=> dUDP. Reaction R02018 (AB284_08330, AB284_10250, AB284_08325, AB284_10245), as in step 7 of module M00053.
(2) dUDP <=> dUTP. Reaction R02331 (AB284_09205), as in step 8 of module M00053.
(3) dUTP <=> dUMP. dUTP + H2O <=> dUMP + Diphosphate (R02100, EC 3.6.1.23). Catalysed by dUTP diphosphatase: AB284_01465.
(4) dUMP <=> dTMP. dUMP + 5,10-Methylenetetrahydrofolate <=> Dihydrofolate + dTMP (R02101, EC 2.1.1.45). Catalysed by thymidylate synthase: AB284_07650.
(5) dTMP <=> dTDP. ATP + dTMP <=> ADP + dTDP (R02094, EC 2.7.4.9). Catalysed by dTMP kinase: AB284_16695.
(6) dTDP <=> dTTP. ATP + dTDP <=> ADP + dTTP (R02093, EC 2.7.4.6). Catalysed by nucleoside-diphosphate kinase: AB284_09205.

Ornithine biosynthesis, glutamate => ornithine (module M00028, complete in this genome):
(1) L-Glutamate <=> N-Acetyl-L-glutamate. Acetyl-CoA + L-Glutamate <=> CoA + N-Acetyl-L-glutamate (R00259, EC 2.3.1.1). Catalysed by amino-acid N-acetyltransferase: AB284_07695.
(2) N-Acetyl-L-glutamate <=> N-Acetyl-L-glutamate 5-phosphate. ATP + N-Acetyl-L-glutamate <=> ADP + N-Acetyl-L-glutamate 5-phosphate (R02649, EC 2.7.2.8). Catalysed by acetylglutamate kinase: AB284_04895.
(3) N-Acetyl-L-glutamate 5-phosphate <=> N-Acetyl-L-glutamate 5-semialdehyde. N-Acetyl-L-glutamate 5-semialdehyde + Orthophosphate + NADP+ <=> N-Acetyl-L-glutamate 5-phosphate + NADPH + H+ (R03443, EC 1.2.1.38). Catalysed by N-acetyl-gamma-glutamyl-phosphate reductase: AB284_04890.
(4) N-Acetyl-L-glutamate 5-semialdehyde <=> N-Acetylornithine. N-Acetylornithine + 2-Oxoglutarate <=> N-Acetyl-L-glutamate 5-semialdehyde + L-Glutamate (R02283, EC 2.6.1.11). Catalysed by acetylornithine/N-succinyldiaminopimelate aminotransferase: argD.
(5) N-Acetylornithine <=> L-Ornithine. N-Acetylornithine + H2O <=> Acetate + L-Ornithine (R00669, EC 3.5.1.16). Catalysed by acetylornithine deacetylase: AB284_04885.

Guanine ribonucleotide biosynthesis, IMP => GDP,GTP (module M00050, complete in this genome):
(1) IMP <=> Xanthosine 5'-phosphate. IMP + NAD+ + H2O <=> Xanthosine 5'-phosphate + NADH + H+ (R01130, EC 1.1.1.205). Catalysed by IMP dehydrogenase: AB284_09275.
(2) Xanthosine 5'-phosphate <=> GMP. ATP + Xanthosine 5'-phosphate + Ammonia <=> AMP + Diphosphate + GMP (R01230, EC 6.3.5.2). Catalysed by GMP synthase (glutamine-hydrolysing): guaA (AB284_09280). Alternatively: ATP + Xanthosine 5'-phosphate + L-Glutamine + H2O <=> AMP + Diphosphate + GMP + L-Glutamate (R01231, EC 6.3.5.2). Catalysed by GMP synthase (glutamine-hydrolysing): guaA.
(3) GMP <=> GDP. ATP + GMP <=> ADP + GDP (R00332, EC 2.7.4.8). Catalysed by guanylate kinase: gmk (AB284_01535).
(4) GDP <=> GTP. ATP + GDP <=> ADP + GTP (R00330, EC 2.7.4.6). Catalysed by nucleoside-diphosphate kinase: AB284_09205.

Pyrimidine ribonucleotide biosynthesis, UMP => UDP/UTP,CDP/CTP (module M00052, complete in this genome):
(1) UMP <=> UDP. ATP + UMP <=> ADP + UDP (R00158, EC 2.7.4.22). Catalysed by uridylate kinase: AB284_20880.
(2) UDP <=> UTP. ATP + UDP <=> ADP + UTP (R00156, EC 2.7.4.6). Catalysed by nucleoside-diphosphate kinase: AB284_09205.
(3) UTP <=> CTP. ATP + UTP + Ammonia <=> ADP + Orthophosphate + CTP (R00571, EC 6.3.4.2). Catalysed by CTP synthase: pyrG (AB284_07850). Alternatively: ATP + UTP + L-Glutamine + H2O <=> ADP + Orthophosphate + CTP + L-Glutamate (R00573, EC 6.3.4.2). Catalysed by CTP synthase: pyrG.
(4) CTP <=> CDP. ATP + CDP <=> ADP + CTP (R00570, EC 2.7.4.6). Catalysed by nucleoside-diphosphate kinase: AB284_09205.

Glucuronate degradation, glucuronate => pyruvate + glyceraldehyde-3P (module M00061, complete in this genome):
(1) D-Glucuronate <=> D-Fructuronate (R01482, EC 5.3.1.12). Catalysed by glucuronate isomerase: AB284_05790, AB284_14910.
(2) D-Fructuronate <=> D-Mannonate. D-Mannonate + NAD+ <=> D-Fructuronate + NADH + H+ (R02454, EC 1.1.1.57). Catalysed by fructuronate reductase: AB284_14900.
(3) D-Mannonate <=> 2-Dehydro-3-deoxy-D-gluconate. D-Mannonate <=> 2-Dehydro-3-deoxy-D-gluconate + H2O (R05606, EC 4.2.1.8). Catalysed by mannonate dehydratase: AB284_10420; mannonate dehydratase: AB284_14925.
(4) 2-Dehydro-3-deoxy-D-gluconate <=> 2-Dehydro-3-deoxy-6-phospho-D-gluconate. ATP + 2-Dehydro-3-deoxy-D-gluconate <=> ADP + 2-Dehydro-3-deoxy-6-phospho-D-gluconate (R01541, EC 2.7.1.45). Catalysed by 2-dehydro-3-deoxygluconokinase: AB284_00980, AB284_03140.
(5) 2-Dehydro-3-deoxy-6-phospho-D-gluconate <=> Pyruvate + D-Glyceraldehyde 3-phosphate. 2-Dehydro-3-deoxy-6-phospho-D-gluconate <=> D-Glyceraldehyde 3-phosphate + Pyruvate (R05605, EC 4.1.2.14). Catalysed by 2-dehydro-3-deoxyphosphogluconate aldolase / (4S)-4-hydroxy-2-oxoglutarate aldolase: AB284_12190.

ADP-LDmanHep biosynthesis, sedoheptulose-7P => ADP-LDmanHep (module M00064, complete in this genome):
(1) Sedoheptulose 7-phosphate <=> D-glycero-beta-D-manno-Heptose 7-phosphate (R05645, EC 5.3.1.28). Catalysed by D-sedoheptulose 7-phosphate isomerase: gmhA (AB284_20600).
(2) D-glycero-beta-D-manno-Heptose 7-phosphate <=> D-glycero-beta-D-manno-Heptose 1,7-bisphosphate. ATP + D-glycero-beta-D-manno-Heptose 7-phosphate <=> ADP + D-glycero-beta-D-manno-Heptose 1,7-bisphosphate (R05646, EC 2.7.1.167). Catalysed by D-beta-D-heptose 7-phosphate kinase / D-beta-D-heptose 1-phosphate adenosyltransferase: AB284_06245.
(3) D-glycero-beta-D-manno-Heptose 1,7-bisphosphate <=> D-glycero-beta-D-manno-Heptose 1-phosphate. D-glycero-beta-D-manno-Heptose 1,7-bisphosphate + H2O <=> D-glycero-beta-D-manno-Heptose 1-phosphate + Orthophosphate (R05647, EC 3.1.3.82). Catalysed by D-glycero-D-manno-heptose 1,7-bisphosphate phosphatase: AB284_20735.
(4) D-glycero-beta-D-manno-Heptose 1-phosphate <=> ADP-D-glycero-beta-D-manno-heptose. ATP + D-glycero-beta-D-manno-Heptose 1-phosphate <=> Diphosphate + ADP-D-glycero-beta-D-manno-heptose (R05644, EC 2.7.7.70). Catalysed by D-beta-D-heptose 7-phosphate kinase / D-beta-D-heptose 1-phosphate adenosyltransferase: AB284_06245.
(5) ADP-D-glycero-beta-D-manno-heptose <=> ADP-L-glycero-beta-D-manno-heptose (R05176, EC 5.1.3.20). Catalysed by ADP-L-glycero-D-manno-heptose 6-epimerase: rfaD (AB284_01375).

Pantothenate biosynthesis, valine/L-aspartate => pantothenate (module M00119, complete in this genome):
(1) L-Valine <=> 3-Methyl-2-oxobutanoic acid. Reaction R01214 (AB284_02770), as in step 5 of module M00019.
(2) 3-Methyl-2-oxobutanoic acid <=> 2-Dehydropantoate. 5,10-Methylenetetrahydrofolate + 3-Methyl-2-oxobutanoic acid + H2O <=> Tetrahydrofolate + 2-Dehydropantoate (R01226, EC 2.1.2.11). Catalysed by 3-methyl-2-oxobutanoate hydroxymethyltransferase: panB (AB284_21040).
(3) 2-Dehydropantoate <=> (R)-Pantoate. (R)-Pantoate + NADP+ <=> 2-Dehydropantoate + NADPH + H+ (R02472, EC 1.1.1.169). Catalysed by 2-dehydropantoate 2-reductase: AB284_19410, AB284_20080.
(4) New starting compound: L-Aspartate <=> beta-Alanine. L-Aspartate <=> beta-Alanine + CO2 (R00489, EC 4.1.1.11). Catalysed by aspartate 1-decarboxylase: AB284_21050.
(5) (R)-Pantoate + beta-Alanine <=> Pantothenate. ATP + (R)-Pantoate + beta-Alanine <=> AMP + Diphosphate + Pantothenate (R02473, EC 6.3.2.1). Catalysed by pantoate--beta-alanine ligase: panC (AB284_21045).

Coenzyme A biosynthesis, pantothenate => CoA (module M00120, complete in this genome):
(1) Pantothenate <=> D-4'-Phosphopantothenate. ATP + Pantothenate <=> ADP + D-4'-Phosphopantothenate (R03018, EC 2.7.1.33). Catalysed by type I pantothenate kinase: AB284_24195.
(2) D-4'-Phosphopantothenate <=> (R)-4'-Phosphopantothenoyl-L-cysteine. CTP + D-4'-Phosphopantothenate + L-Cysteine <=> CMP + Diphosphate + (R)-4'-Phosphopantothenoyl-L-cysteine (R04231, EC 6.3.2.5). Catalysed by phosphopantothenoylcysteine decarboxylase / phosphopantothenate---cysteine ligase: AB284_01460.
(3) (R)-4'-Phosphopantothenoyl-L-cysteine <=> Pantetheine 4'-phosphate. (R)-4'-Phosphopantothenoyl-L-cysteine <=> Pantetheine 4'-phosphate + CO2 (R03269, EC 4.1.1.36). Catalysed by phosphopantothenoylcysteine decarboxylase / phosphopantothenate---cysteine ligase: AB284_01460.
(4) Pantetheine 4'-phosphate <=> Dephospho-CoA. ATP + Pantetheine 4'-phosphate <=> Diphosphate + Dephospho-CoA (R03035, EC 2.7.7.3). Catalysed by pantetheine-phosphate adenylyltransferase: coaD (AB284_01435).
(5) Dephospho-CoA <=> CoA. ATP + Dephospho-CoA <=> ADP + CoA (R00130, EC 2.7.1.24). Catalysed by dephospho-CoA kinase: coaE (AB284_21240).

Biotin biosynthesis, pimeloyl-ACP/CoA => biotin (module M00123, complete in this genome):
(1) Pimeloyl-[acyl-carrier protein] <=> 8-Amino-7-oxononanoate. Pimeloyl-[acyl-carrier protein] + L-Alanine <=> 8-Amino-7-oxononanoate + Acyl-carrier protein + CO2 (R10124, EC 2.3.1.47). Catalysed by 8-amino-7-oxononanoate synthase: AB284_18355.
(2) New starting compound: Pimeloyl-CoA <=> 8-Amino-7-oxononanoate. Pimeloyl-CoA + L-Alanine <=> 8-Amino-7-oxononanoate + CoA + CO2 (R03210, EC 2.3.1.47). Catalysed by 8-amino-7-oxononanoate synthase: AB284_18355.
(3) 8-Amino-7-oxononanoate <=> 7,8-Diaminononanoate. S-Adenosyl-L-methionine + 8-Amino-7-oxononanoate <=> S-Adenosyl-4-methylthio-2-oxobutanoate + 7,8-Diaminononanoate (R03231, EC 2.6.1.62). Catalysed by adenosylmethionine---8-amino-7-oxononanoate aminotransferase: AB284_18365.
(4) 7,8-Diaminononanoate <=> Dethiobiotin. ATP + 7,8-Diaminononanoate + CO2 <=> ADP + Orthophosphate + Dethiobiotin (R03182, EC 6.3.3.3). Catalysed by dethiobiotin synthetase: AB284_15040, bioD (AB284_18345).
(5) Dethiobiotin <=> Biotin. Dethiobiotin + Sulfur donor + 2 S-Adenosyl-L-methionine + 2 e- + 2 H+ <=> Biotin + 2 L-Methionine + 2 5'-Deoxyadenosine (R01078, EC 2.8.1.6). Catalysed by biotin synthase: AB284_18360.

Homoprotocatechuate degradation, homoprotocatechuate => 2-oxohept-3-enedioate (module M00533, complete in this genome):
(1) 3,4-Dihydroxyphenylacetate <=> 2-Hydroxy-5-carboxymethylmuconate semialdehyde. 3,4-Dihydroxyphenylacetate + Oxygen <=> 2-Hydroxy-5-carboxymethylmuconate semialdehyde (R03303, EC 1.13.11.15). Catalysed by 3,4-dihydroxyphenylacetate 2,3-dioxygenase: AB284_21955.
(2) 2-Hydroxy-5-carboxymethylmuconate semialdehyde <=> 5-Carboxymethyl-2-hydroxymuconate. 2-Hydroxy-5-carboxymethylmuconate semialdehyde + NAD+ + H2O <=> 5-Carboxymethyl-2-hydroxymuconate + NADH + H+ (R04418, EC 1.2.1.60). Catalysed by 5-carboxymethyl-2-hydroxymuconic-semialdehyde dehydrogenase: AB284_21950.
(3) 5-Carboxymethyl-2-hydroxymuconate <=> 5-Carboxy-2-oxohept-3-enedioate (R04379, EC 5.3.3.10). Catalysed by 5-carboxymethyl-2-hydroxymuconate isomerase: AB284_21960.
(4) 5-Carboxy-2-oxohept-3-enedioate <=> 2-Hydroxyhepta-2,4-dienedioate. 5-Carboxy-2-oxohept-3-enedioate <=> 2-Hydroxyhepta-2,4-dienedioate + CO2 (R04380, EC 4.1.1.68). Catalysed by 5-oxopent-3-ene-1,2,5-tricarboxylate decarboxylase / 2-hydroxyhepta-2,4-diene-1,7-dioate isomerase: AB284_21945.
(5) 2-Hydroxyhepta-2,4-dienedioate <=> 2-Oxohept-3-enedioate. 2-Oxohept-3-enedioate <=> 2-Hydroxyhepta-2,4-dienedioate (R04134, EC 5.3.3.-). Catalysed by 5-oxopent-3-ene-1,2,5-tricarboxylate decarboxylase / 2-hydroxyhepta-2,4-diene-1,7-dioate isomerase: AB284_21945.

Ascorbate degradation, ascorbate => D-xylulose-5P (module M00550, complete in this genome):
(1) Ascorbate <=> L-Ascorbate 6-phosphate. Protein N(pi)-phospho-L-histidine + Ascorbate <=> Protein histidine + L-Ascorbate 6-phosphate (R07671, EC 2.7.1.194). Catalysed by ascorbate PTS system EIIA or EIIAB component: AB284_09995, AB284_22880; ascorbate PTS system EIIB component: AB284_10000, AB284_22885; ascorbate PTS system EIIC component: AB284_10005, AB284_22890.
(2) L-Ascorbate 6-phosphate <=> 3-Dehydro-L-gulonate 6-phosphate. L-Ascorbate 6-phosphate + H2O <=> 3-Dehydro-L-gulonate 6-phosphate (R07677, EC 3.1.1.-). Catalysed by L-ascorbate 6-phosphate lactonase: AB284_22895.
(3) 3-Dehydro-L-gulonate 6-phosphate <=> L-Xylulose 5-phosphate. 3-Dehydro-L-gulonate 6-phosphate + H+ <=> L-Xylulose 5-phosphate + CO2 (R07125, EC 4.1.1.85). Catalysed by 3-dehydro-L-gulonate-6-phosphate decarboxylase: sgbH (AB284_02910), ulaD (AB284_22875).
(4) L-Xylulose 5-phosphate <=> L-Ribulose 5-phosphate. L-Ribulose 5-phosphate <=> L-Xylulose 5-phosphate (R03244, EC 5.1.3.22). Catalysed by L-ribulose-5-phosphate 3-epimerase: AB284_02905, AB284_22870.
(5) L-Ribulose 5-phosphate <=> D-Xylulose 5-phosphate (R05850, EC 5.1.3.4). Catalysed by L-ribulose-5-phosphate 4-epimerase: araD (AB284_02900), araD (AB284_21445), araD (AB284_22865).

Galactonate degradation, De Ley-Doudoroff pathway, galactonate => glycerate-3P (module M00552, complete in this genome):
(1) D-Galactonate <=> 2-Dehydro-3-deoxy-D-galactonate. D-Galactonate <=> 2-Dehydro-3-deoxy-D-galactonate + H2O (R03033, EC 4.2.1.6). Catalysed by galactonate dehydratase: AB284_02425.
(2) 2-Dehydro-3-deoxy-D-galactonate <=> 2-Dehydro-3-deoxy-6-phospho-D-galactonate. ATP + 2-Dehydro-3-deoxy-D-galactonate <=> ADP + 2-Dehydro-3-deoxy-6-phospho-D-galactonate (R03387, EC 2.7.1.58). Catalysed by 2-dehydro-3-deoxygalactonokinase: AB284_02435.
(3) 2-Dehydro-3-deoxy-6-phospho-D-galactonate <=> D-Glyceraldehyde 3-phosphate. 2-Dehydro-3-deoxy-6-phospho-D-galactonate <=> Pyruvate + D-Glyceraldehyde 3-phosphate (R01064, EC 4.1.2.21). Catalysed by 2-dehydro-3-deoxyphosphogalactonate aldolase: AB284_02430.
(4) D-Glyceraldehyde 3-phosphate <=> 3-Phospho-D-glyceroyl phosphate. Reaction R01061 (AB284_12525, AB284_16130), as in step 6 of module M00001.
(5) 3-Phospho-D-glyceroyl phosphate <=> 3-Phospho-D-glycerate. Reaction R01512 (AB284_07180), as in step 7 of module M00001.

Galacturonate degradation, bacteria, galacturonate => pyruvate + glyceraldehyde-3P (module M00631, complete in this genome):
(1) D-Galacturonate <=> D-Tagaturonate (R01983, EC 5.3.1.12). Catalysed by glucuronate isomerase: AB284_05790, AB284_14910.
(2) D-Tagaturonate <=> D-Altronate. D-Altronate + NAD+ <=> D-Tagaturonate + NADH + H+ (R02555, EC 1.1.1.58). Catalysed by tagaturonate reductase: AB284_14240.
(3) D-Altronate <=> 2-Dehydro-3-deoxy-D-gluconate. D-Altronate <=> 2-Dehydro-3-deoxy-D-gluconate + H2O (R01540, EC 4.2.1.7). Catalysed by altronate hydrolase: AB284_05795.
(4) 2-Dehydro-3-deoxy-D-gluconate <=> 2-Dehydro-3-deoxy-6-phospho-D-gluconate. Reaction R01541 (AB284_00980, AB284_03140), as in step 4 of module M00061.
(5) 2-Dehydro-3-deoxy-6-phospho-D-gluconate <=> Pyruvate + D-Glyceraldehyde 3-phosphate. Reaction R05605 (AB284_12190), as in step 5 of module M00061.

Arginine succinyltransferase pathway, arginine => glutamate (module M00879, complete in this genome):
(1) L-Arginine <=> N2-Succinyl-L-arginine. Succinyl-CoA + L-Arginine <=> CoA + N2-Succinyl-L-arginine (R00832, EC 2.3.1.109). Catalysed by arginine N-succinyltransferase: AB284_16020.
(2) N2-Succinyl-L-arginine <=> N2-Succinyl-L-ornithine. N2-Succinyl-L-arginine + 2 H2O <=> N2-Succinyl-L-ornithine + CO2 + 2 Ammonia (R04189, EC 3.5.3.23). Catalysed by succinylarginine dihydrolase: AB284_16010.
(3) N2-Succinyl-L-ornithine <=> N-Succinyl-L-glutamate 5-semialdehyde. N2-Succinyl-L-ornithine + 2-Oxoglutarate <=> N-Succinyl-L-glutamate 5-semialdehyde + L-Glutamate (R04217, EC 2.6.1.81). Catalysed by succinylornithine aminotransferase: AB284_16025.
(4) N-Succinyl-L-glutamate 5-semialdehyde <=> N-Succinyl-L-glutamate. N-Succinyl-L-glutamate 5-semialdehyde + NAD+ + H2O <=> N-Succinyl-L-glutamate + NADH + H+ (R05049, EC 1.2.1.71). Catalysed by succinylglutamic semialdehyde dehydrogenase: astD (AB284_16015).
(5) N-Succinyl-L-glutamate <=> L-Glutamate. N-Succinyl-L-glutamate + H2O <=> L-Glutamate + Succinate (R00411, EC 3.5.1.96). Catalysed by succinylglutamate desuccinylase: AB284_16005.

Molybdenum cofactor biosynthesis, GTP => molybdenum cofactor (module M00880, complete in this genome):
(1) GTP <=> (8S)-3',8-Cyclo-7,8-dihydroguanosine 5'-triphosphate. GTP + S-Adenosyl-L-methionine + Reduced acceptor <=> (8S)-3',8-Cyclo-7,8-dihydroguanosine 5'-triphosphate + 5'-Deoxyadenosine + L-Methionine + Acceptor (R09394, EC 4.1.99.22). Catalysed by GTP 3',8-cyclase: moaA (AB284_18325).
(2) (8S)-3',8-Cyclo-7,8-dihydroguanosine 5'-triphosphate <=> Precursor Z. (8S)-3',8-Cyclo-7,8-dihydroguanosine 5'-triphosphate + H2O <=> Precursor Z + Diphosphate (R11372, EC 4.6.1.17). Catalysed by cyclic pyranopterin monophosphate synthase: moaC (AB284_18315).
(3) Precursor Z <=> Molybdopterin. Precursor Z + 2 Thiocarboxy-[sulfur-carrier protein] <=> Molybdopterin + 2 Sulfur-carrier protein (R09395, EC 2.8.1.12). Catalysed by molybdopterin synthase catalytic subunit: moaE (AB284_18305).
(4) Molybdopterin <=> Adenylated molybdopterin. ATP + Molybdopterin <=> Diphosphate + Adenylated molybdopterin (R09726, EC 2.7.7.75). Catalysed by molybdopterin adenylyltransferase: AB284_18320; molybdopterin adenylyltransferase: mogA (AB284_21645).
(5) Adenylated molybdopterin <=> Molybdoenzyme molybdenum cofactor. Adenylated molybdopterin + Molybdate <=> Molybdoenzyme molybdenum cofactor + AMP + H2O (R09735, EC 2.10.1.1). Catalysed by molybdopterin molybdotransferase: AB284_17995.

Pyrimidine degradation, uracil => 3-hydroxypropanoate (module M00939, complete in this genome):
(1) Uracil <=> (Z)-3-Ureidoacrylate peracid. Uracil + Reduced FMN + Oxygen <=> (Z)-3-Ureidoacrylate peracid + FMN (R09936, EC 1.14.99.46). Catalysed by pyrimidine oxygenase: AB284_17095; flavin reductase: AB284_17120.
(2) (Z)-3-Ureidoacrylate peracid <=> (Z)-3-Peroxyaminoacrylate. (Z)-3-Ureidoacrylate peracid + H2O <=> (Z)-3-Peroxyaminoacrylate + Carbamate (R09947, EC 3.5.1.110). Catalysed by ureidoacrylate peracid hydrolase: AB284_17100.
(3) (Z)-3-Peroxyaminoacrylate <=> Aminoacrylate (R09982). Catalysed by aminoacrylate peracid reductase: AB284_17105.
(4) Aminoacrylate <=> 3-Oxopropanoate. Aminoacrylate + H2O <=> 3-Oxopropanoate + Ammonia (R09983, EC 3.5.1.-). Catalysed by aminoacrylate hydrolase: AB284_17110.
(5) 3-Oxopropanoate <=> 3-Hydroxypropanoate. 3-Hydroxypropanoate + NADP+ <=> 3-Oxopropanoate + NADPH + H+ (R09289, EC 1.1.1.-). Catalysed by 3-hydroxypropanoate dehydrogenase: AB284_17115; 3-hydroxy acid dehydrogenase / malonic semialdehyde reductase: AB284_14880.
